Glycosphingolipid biosynthesis - lacto and neolacto series in Archaeoglobus fulgidus (strain ATCC 49558 / VC-16 / DSM 4304 / JCM 9628 / NBRC 100126)
Subsystem of Path2Models BMID000000140871, a genome-scale metabolic model of Archaeoglobus fulgidus (strain ATCC 49558 / VC-16 / DSM 4304 / JCM 9628 / NBRC 100126). It holds 4 reactions and 1 gene.
The model assigns no subsystems; reactions are grouped by the KEGG pathway of their KEGG reaction, so a group may be only a fragment of its pathway. Arrows are two-way because the pipeline did not curate directions.

- UDP + MNXM9299 <=> beta-D-galactosyl-(1->4)-N-acetyl-beta-D-glucosaminyl-(1->3)-beta-D-galactosyl-(1->4)-beta-D-glucosyl-(1<->1)-ceramide + UDP-alpha-D-galactose in the intracellular. MNXR59984_i (EC 2.4.1.87), encoded by AF_RS08695.
- UDP + MNXM9309 <=> beta-D-galactosyl-(1->4)-N-acetyl-beta-D-glucosaminyl-(1->3)-beta-D-galactosyl-(1->4)-beta-D-glucosyl-(1<->1)-ceramide + UDP-alpha-D-galactose in the intracellular. MNXR60032_i (EC 2.4.1.87), encoded by AF_RS08695.
- H(+) + UDP + Gal-alpha1->3(Fuc-alpha1->2)Gal-beta1->3GlcNAc-beta1->3LacCer <=> alpha-L-fucosyl-(1->2)-beta-D-galactosyl-(1->3)-N-acetyl-beta-D-glucosaminyl-(1->3)-beta-D-galactosyl-(1->4)-beta-D-glucosyl-(1<->1)-ceramide + UDP-alpha-D-galactose in the intracellular. R05107 (EC 2.4.1.37), encoded by AF_RS08695.
- UDP + MNXM9318 <=> MNXM6482 + UDP-alpha-D-galactose in the intracellular. MNXR59999_i (EC 2.4.1.37), encoded by AF_RS08695.